Pathway: Taurine and hypotaurine metabolism - Sphingobium sp. YBL2
KEGG pathway syb00430
Organism: Sphingobium sp. YBL2 (Prokaryotes > Bacteria > Alphaproteobacteria > Sphingobium)
The steps and any description are KEGG's general ones. This genome's genes are matched to them by orthology.
Only part of this genome's gene assignments is listed here.
Class: Metabolism > Metabolism of other amino acids

Reactions:
* L-Glutamate => 2-Oxoglutarate. L-Glutamate + NAD+ + H2O <=> 2-Oxoglutarate + Ammonia + NADH + H+ (R00243, EC 1.4.1.2). Catalysed by glutamate dehydrogenase: TZ53_00765.
* Taurine => 5-L-Glutamyl-taurine. (5-L-Glutamyl)-peptide + Taurine <=> Peptide + 5-L-Glutamyl-taurine (R01687, EC 2.3.2.2). Catalysed by gamma-glutamyltranspeptidase / glutathione hydrolase: TZ53_03380, TZ53_09415, TZ53_09425.
* L-Alanine <=> Pyruvate. L-Alanine + NAD+ + H2O <=> Pyruvate + Ammonia + NADH + H+ (R00396, EC 1.4.1.1). Catalysed by alanine dehydrogenase: TZ53_12860.
